Vanee2010 - Genome-scale metabolic model of Cryptosporidium hominis (iNV213) (maureencarey/paradigm): Cofactor and Prosthetic Group Biosynthesis
Organism: an organism or community that the file does not name
22 reactions.
The model file names no subsystems; reactions are grouped by the subsystem or pathway that their identifiers have in BiGG, VMH, KEGG or MetaCyc, so a group may be only a fragment of its pathway.

1. Dihydrofolate reductase, EC 1.5.1.3
   dhf + h + nadph <-> nadp + thf  (cytoplasm)

2. Dephospho-CoA kinase, EC 2.7.1.24
   atp + dpcoa -> adp + coa + h  (cytoplasm)

3. 1-deoxy-D-xylulose 5-phosphate synthase, EC 2.2.1.7
   g3p + h + pyr -> co2 + dxyl5p  (cytoplasm)

4. 1-deoxy-D-xylulose reductoisomerase, EC 1.1.1.267
   dxyl5p + h + nadph -> 2me4p + nadp  (cytoplasm)

5. 2-C-methyl-D-erythritol 4-phosphate cytidylyltransferase, EC 2.7.7.60
   2me4p + ctp + h -> 4c2me + ppi  (cytoplasm)

6. 4-(cytidine 5'-diphospho)-2-C-methyl-D-erythritol kinase, EC 2.7.1.148
   4c2me + atp -> 2p4c2me + adp + h  (cytoplasm)

7. 2-C-methyl-D-erythritol 2,4-cyclodiphosphate synthase, EC 4.6.1.12
   2p4c2me -> 2mecdp + cmp  (cytoplasm)

8. Glutamyl-tRNA synthetase, EC 6.1.1, 6.1.1.17, 6.1.1.24
   atp + glu-L + trnaglu -> amp + glutrna + ppi  (cytoplasm)

9. Isochorismate synthase, EC 5.4.4.2
   chor <-> ichor  (cytoplasm)

10. 1-hydroxy-2-methyl-2-(E)-butenyl 4-diphosphate reductase (ipdp), EC 1.17.1.2
   h2mb4p + h + nadh -> h2o + ipdp + nad  (cytoplasm)

11. Dimethylallyltranstransferase, EC 2.5.1.1
   dmpp + ipdp -> grdp + ppi  (cytoplasm)

12. Geranyltranstransferase, EC 2.5.1.10
   grdp + ipdp -> frdp + ppi  (cytoplasm)

13. Isopentenyl-diphosphate D-isomerase, EC 5.3.3.2
   ipdp <-> dmpp  (cytoplasm)

14. NAD kinase, EC 2.7.1.23
   atp + nad -> adp + h + nadp  (cytoplasm)

15. Pantothenate kinase, EC 2.7.1.33
   atp + pnto-R -> 4ppan + adp + h  (cytoplasm)

16. Pyridoxamine 5'-phosphate oxidase, EC 1.4.3.5
   h2o + o2 + pyam5p -> h2o2 + nh4 + pydx5p  (cytoplasm)

17. O-succinylbenzoate-CoA synthase, EC 4.2.1.113
   2shchc -> h2o + sucbz  (cytoplasm)

18. O-succinylbenzoate-CoA ligase, EC 6.2.1.26
   atp + coa + sucbz -> amp + ppi + sbzcoa  (cytoplasm)

19. Naphthoate synthase, EC 4.1.3.36
   sbzcoa -> coa + dhna  (cytoplasm)

20. Uroporphyrinogen-III synthase, EC 4.2.1.75
   hmbil -> h2o + uppg3  (cytoplasm)

21. Riboflavin synthase, EC 2.5.1.78, 2.5.1.9
   4r5au + db4p -> dmlz + 2 h2o + pi  (cytoplasm)

22. Riboflavin synthase, EC 2.5.1.9
   2 dmlz -> 4r5au + ribflv  (cytoplasm)